One subsystem of No description (dengxiao01/model_contorl), a genome-scale metabolic model of Lactococcus lactis subsp. lactis Il1403: 4 reactions and 3 genes.
The model file names no subsystems; reactions are grouped by the subsystem or pathway that their identifiers have in BiGG, VMH, KEGG or MetaCyc, so a group may be only a fragment of its pathway.

- H(+) + (7,8-dihydropterin-6-yl)methyl diphosphate + AMP ⇌ ATP + 6-hydroxymethyl-7,8-dihydropterin in the generic compartment 1. mnxr145237 (EC 2.7.6.3), encoded by folKE;LL1154;L0175. Rhea 11412, 11413; KEGG R03503; MetaNetX MNXR145237.
- (6S)-10-formyltetrahydrofolate + H(+) ⇌ 5,10-methenyltetrahydrofolate + H2O in the generic compartment 1. mnxr188454 (EC 1.5.1.15, 3.5.4.9), encoded by folD;LL0853;L76582. Rhea 23700, 23701; KEGG R01655; MetaNetX MNXR188454.
- (6R)-5,10-methylene-5,6,7,8-tetrahydrofolate + NADP(+) ⇌ 5,10-methenyltetrahydrofolate + NADPH in the generic compartment 1. mnxr188456 (EC 1.5.1.15, 1.5.1.5), encoded by folD;LL0853;L76582. Rhea 22812, 22813; KEGG R01220; MetaNetX MNXR188456.
- (6S)-10-formyltetrahydrofolate + ADP + phosphate ⇌ (6S)-5,6,7,8-tetrahydrofolate + formate + ATP in the generic compartment 1. mnxr191099 (EC 6.3.4.3), encoded by fhs;LL0935;L159505. Rhea 20221, 20222; KEGG R00943; MetaNetX MNXR191099.

Subsystem: Folate Metabolism